Biotin metabolism in Streptococcus sp. FDAARGOS_256
Subsystem of 1975706.0 (lanl/friendlyNets), a genome-scale metabolic model of Streptococcus sp. FDAARGOS_256. It holds 6 reactions and 1 gene.
The model file names no subsystems; reactions are grouped by the subsystem or pathway that their identifiers have in BiGG, VMH, KEGG or MetaCyc, so a group may be only a fragment of its pathway.

- BIOT + ATP -> PPi + Biotinyl-5-AMP in the cytosol. Biotin:CoA ligase (AMP-forming) (EC 6.2.1.11, 6.3.4.10, 6.3.4.11), encoded by WP_049501568.1.
- Biotinyl-5-AMP + Apo-[carboxylase] <-> AMP + H+ + Holo-[carboxylase] in the cytosol. Biotinyl-5'-AMP:apo-[carboxylase] ligase (AMP-forming) (EC 6.3.4.10, 6.3.4.11, 6.3.4.15), encoded by WP_049501568.1.
- O-[S-(6-methoxycarbonylhexanoyl)pantetheine-4'-phosphoryl]-L-serine(1-) residue + H2O -> Methanol + 7-Hydroxy-7-oxoheptanoyl-[acyl-carrier protein] in the cytosol. pimelyl-[acyl-carrier protein] methyl ester hydrolase (EC 3.1.1.85), no gene assigned.
- L-Alanine + H+ + 7-Hydroxy-7-oxoheptanoyl-[acyl-carrier protein] -> CO2 + 8-Amino-7-oxononanoate + ACP in the cytosol. RXN-11484 (EC 2.3.1.47), no gene assigned.
- 8-Amino-7-oxononanoate + S-Adenosyl-L-methionine -> 7-8-Diaminononanoate + S-Adenosyl-4-methylthio-2-oxobutanoate in the cytosol. S-Adenosyl-L-methionine:8-amino-7-oxononanoate aminotransferase (EC 2.6.1.62), no gene assigned.
- ATP + CO2 + 7-8-Diaminononanoate -> ADP + Phosphate + 3 H+ + Dethiobiotin in the cytosol. 7,8-Diaminononanoate:carbon-dioxide cyclo-ligase (EC 6.3.3.3), no gene assigned.